One subsystem of Lactobacillus backii strain L101 (Tjmoutinho/Lactobacillus), a genome-scale metabolic model of Loigolactobacillus backii: 4 reactions and 6 genes.
The model file names no subsystems; reactions are grouped by the subsystem or pathway that their identifiers have in BiGG, VMH, KEGG or MetaCyc, so a group may be only a fragment of its pathway.

1. L-cysteinylglycine dipeptidase, EC 3.4.11.1, 3.4.11.2, 3.4.11.23
   H2O + Cys-Gly <=> Glycine + L-Cysteine  (cytosol)
   Genes: (375175__SBML_DOT&SBML_DOT__peg_._1419 or 375175__SBML_DOT&SBML_DOT__peg_._2114) or 375175__SBML_DOT&SBML_DOT__peg_._208

2. L-Glutamate:L-cysteine gamma-ligase (ADP-forming), EC 6.3.2.2
   ATP + L-Glutamate + L-Cysteine => ADP + Phosphate + H+ + gamma-Glutamylcysteine  (cytosol)
   Genes: 375175__SBML_DOT&SBML_DOT__peg_._2119

3. Glutathione:hydrogen-peroxide oxidoreductase, EC 1.11.1.9
   H2O2 + 2 GSH => 2 H2O + Oxidized glutathione  (cytosol)
   Genes: 375175__SBML_DOT&SBML_DOT__peg_._468 or 375175__SBML_DOT&SBML_DOT__peg_._468

4. Thiosulfate:thiol sulfurtransferase, EC 2.8.1.3
   2 GSH + H2S2O3 <=> H+ + Sulfite + Oxidized glutathione + H2S  (cytosol)
   Genes: 375175__SBML_DOT&SBML_DOT__peg_._1562

Subsystem: Glutathione metabolism